EMBL GEMs Kytococcus sedentarius DSM 20547: Glycine, serine, alanine, and threonine metabolism
Organism: Kytococcus sedentarius DSM 20547
4 reactions and 4 genes.
The model file names no subsystems; reactions are grouped by the subsystem or pathway that their identifiers have in BiGG, VMH, KEGG or MetaCyc, so a group may be only a fragment of its pathway.

reaction | equation | compartment | EC | gene rule | PMID
Glycine C acetyltransferase  irreversible | L-2-Amino-3-oxobutanoate + CoA => Acetyl-CoA + Glycine | cytosol | 2.3.1.37 | WP_015778996.1 | -
HSDx | L-Homoserine + NAD+ <=> L-Aspartate 4-semialdehyde + H+ + NADH | cytosol | 1.1.1.3 | WP_015779451.1 | -
L-allo-Threonine Aldolase | L-Allo-threonine => Acetaldehyde + Glycine | cytosol | 4.1.2.5 | WP_012801919.1 | -
Threonine aldolase | L-Threonine => Acetaldehyde + Glycine | cytosol | 4.1.2.5 | WP_012801919.1 or WP_015779774.1 | -

Genes: WP_015778996.1, WP_015779451.1, WP_012801919.1, WP_015779774.1